Exchange and demand reactions in Streptococcus pneumoniae R6
Subsystem of Streptococcus_pneumoniae_R6_SEED_model (yw595/SEED), a genome-scale metabolic model of Streptococcus pneumoniae R6. It holds 79 reactions.

Boundary reactions, extracellular, both ways: BIOT; Riboflavin; L-Methionine S-oxide; Urea; Thiamin; Na+_Na; met-L-ala-L; L-Isoleucine; Maltose; Ca2+; H2O; ala-L-glu-L; D-Glucose; gly-asp-L; Gly-Cys; gly-pro-L; L-Methionine; Sulfate; D-Fructose; Ursin; Amylotriose; Gly-Phe; Uracil; Sucrose; Ornithine; L-Valine; Phosphate; Gly-Tyr; Glycerol; XAN; D-Methionine; Fe2+; Mn2+; Gly-Met; Mg_Mg; D-Mannose; ala-L-Thr-L; D-Mannitol; H+; Zn2+; L-Cysteine; Gly-Leu; Co2+; Gly-Gln; L-Leucine; L-Proline; Ala-Leu; Nicotinamide ribonucleotide; O2; Cu2+; Glycine; Cd2+; L-Arginine; Hg2+; CO2; L-alanylglycine; K+; L-methionine R-oxide; Ala-His; LACT; Spermidine; BET; CELB; Cl-; ala-L-asp-L; Salicin; gly-glu-L; TRHL; Maltohexaose; gly-asn-L; fe3; L-Arabinose; N-Acetyl-D-glucosamine; Putrescine; L-Glutamine; Pb; Cys-Gly; Ala-Gln.
Boundary reactions, cytosol, both ways: Biomass.